Pathway: Biosynthesis of various plant secondary metabolites - Francisella tularensis subsp. holarctica F92
KEGG pathway fts00999
Organism: Francisella tularensis subsp. holarctica F92 (Prokaryotes > Bacteria > other Gammaproteobacteria > Francisella)
The steps and any description are KEGG's general ones. This genome's genes are matched to them by orthology.
Only part of this genome's gene assignments is listed here.
Class: Metabolism > Biosynthesis of other secondary metabolites

[Reactions]
L-Methionine => S-Adenosyl-L-methionine. Orthophosphate + Diphosphate + S-Adenosyl-L-methionine <=> ATP + L-Methionine + H2O (R00177, EC 2.5.1.6). Catalysed by S-adenosylmethionine synthetase: F92_09635.
3-Dehydroshikimate => 3,5-Dehydroshikimate. 3-Dehydroshikimate + NADP+ <=> 3,5-Dehydroshikimate + NADPH + H+ (R12885, EC 1.1.1.25). Catalysed by shikimate dehydrogenase: F92_00970.
